TRUNC_100 (petemeng/metagenomics-best-practices): L-arginine biosynthesis I (via L-ornithine)
Organism: an organism or community that the file does not name
9 reactions and 11 genes.

1. hydrogen-carbonate:L-glutamine amido-ligase (ADP-forming, carbamate-phosphorylating) (rxn00414_c0), EC 6.3.5.5
   H2O + 2 ATP + L-Glutamine + H2CO3 -> 2 H+ + 2 ADP + Phosphate + Carbamoylphosphate + L-Glutamate  (cytosol)
   Genes: TRUNC_100__k141_45374_31 and TRUNC_100__k141_45374_32

2. Acetyl-CoA:L-glutamate N-acetyltransferase (rxn00192_c0), EC 2.3.1.1
   Acetyl-CoA + L-Glutamate -> H+ + CoA + N-Acetyl-L-glutamate  (cytosol)
   Genes: TRUNC_100__k141_32645_28 or TRUNC_100__k141_42102_15 or TRUNC_100__k141_49171_13

3. ATP:N-acetyl-L-glutamate 5-phosphotransferase (rxn01917_c0), EC 2.7.2.8
   ATP + N-Acetyl-L-glutamate <-> ADP + n-acetylglutamyl-phosphate  (cytosol)
   Genes: TRUNC_100__k141_29181_43

4. N-acetyl-L-glutamate-5-semialdehyde:NADP+ 5-oxidoreductase (phosphrylating) (rxn02465_c0), EC 1.2.1.38
   Phosphate + NADP + 2-Acetamido-5-oxopentanoate <-> H+ + NADPH + n-acetylglutamyl-phosphate  (cytosol)
   Genes: TRUNC_100__k141_50134_40

5. N2-Acetyl-L-ornithine:2-oxoglutarate aminotransferase (rxn01637_c0), EC 2.6.1.11
   2-Oxoglutarate + N-Acetylornithine <-> L-Glutamate + 2-Acetamido-5-oxopentanoate  (cytosol)
   Genes: TRUNC_100__k141_26498_12 or TRUNC_100__k141_50134_84

6. Carbamoyl-phosphate:L-ornithine carbamoyltransferase (rxn01019_c0), EC 2.1.3.3
   Carbamoylphosphate + Ornithine -> H+ + Phosphate + Citrulline  (cytosol)
   Genes: TRUNC_100__k141_50134_85

7. L-Citrulline:L-aspartate ligase (AMP-forming) (rxn01434_c0), EC 6.3.4.5
   ATP + L-Aspartate + Citrulline -> 2 H+ + AMP + PPi + L-Argininosuccinate  (cytosol)
   Genes: TRUNC_100__k141_50134_86

8. 2-(Nomega-L-arginino)succinate arginine-lyase (fumarate-forming) (rxn00802_c0), EC 4.3.2.1
   L-Argininosuccinate <-> Fumarate + L-Arginine  (cytosol)
   Genes: TRUNC_100__k141_32645_28

9. rxn07456 (rxn07456_c0), EC 6.3.5.5
   NH3 + 2 ATP + H2CO3 -> 2 H+ + 2 ADP + Phosphate + Carbamoylphosphate  (cytosol)
   Genes: TRUNC_100__k141_45374_31 and TRUNC_100__k141_45374_32